Pyruvate metabolism in Leptothrix cholodnii (strain ATCC 51168 / LMG 8142 / SP-6)
Subsystem of Path2Models BMID000000140381, a genome-scale metabolic model of Leptothrix cholodnii (strain ATCC 51168 / LMG 8142 / SP-6). It holds 46 reactions and 87 genes.
The model assigns no subsystems; reactions are grouped by the KEGG pathway of their KEGG reaction, so a group may be only a fragment of its pathway. Arrows are two-way because the pipeline did not curate directions.

1. Acetyl-CoA:acetyl-CoA C-acetyltransferase (MNXR341_i), EC 2.3.1.16, 2.3.1.9
   CoA + acetoacetyl-CoA(4-) <-> 2 acetyl-CoA(4-)  (intracellular)
   Genes: Lcho_0040 or Lcho_1198 or Lcho_2086 or Lcho_2370 or Lcho_3854 or Lcho_4205
   KEGG R00238

2. acetyl-CoA:enzyme N6-(dihydrolipoyl)lysine S-acetyltransferase (MNXR15075_i), EC 2.3.1.12
   dihydrolipoylprotein + acetyl-CoA(4-) <-> CoA + [Dihydrolipoyllysine-residue acetyltransferase] S-acetyldihydrolipoyllysine  (intracellular)
   Genes: Lcho_1647 or Lcho_1646 or Lcho_1648 or Lcho_2881 or Lcho_2149 or Lcho_2150 or Lcho_2151
   KEGG R02569

3. R03270 (MNXR59470_i), EC 1.2.4.1
   H(+) + [Dihydrolipoyllysine-residue acetyltransferase] S-acetyldihydrolipoyllysine + Thiamine diphosphate <-> 2-Hydroxyethyl-ThPP + Enzyme N6-(lipoyl)lysine  (intracellular)
   Genes: Lcho_1646 or Lcho_1647 or Lcho_1648 or Lcho_2881 or Lcho_2149 or Lcho_2150 or Lcho_2151
   KEGG R03270

4. pyruvate:thiamin diphosphate acetaldehydetransferase (decarboxylating) (MNXR59103_i), EC 1.2.4.1, 2.2.1.6, 4.1.1.1
   H(+) + H(+) + pyruvate + Thiamine diphosphate <-> CO(2) + 2-Hydroxyethyl-ThPP  (intracellular)
   Genes: Lcho_1646 or Lcho_2892 or Lcho_2893 or Lcho_1647 or Lcho_1648 or Lcho_2881 or Lcho_2149 or Lcho_2150 or Lcho_2151 or MetaCyc_GHYL_1665_MONOMER
   KEGG R00014

5. GTP:oxaloacetate carboxy-lyase (adding GTP;phosphoenolpyruvate-forming) (MNXR55831_i), EC 4.1.1.32
   H(+) + oxaloacetate + GTP <-> CO(2) + GDP(2-) + phosphoenolpyruvate  (intracellular)
   Genes: Lcho_3945 or Lcho_0763 or MetaCyc_GHYL_3998_MONOMER
   KEGG R00431

6. ITP:oxaloacetate carboxy-lyase (adding ITP; phosphoenolpyruvate-forming) (MNXR57656_i), EC 4.1.1.32, 4.1.1.49
   H(+) + CO(2) + phosphoenolpyruvate + IDP <-> ITP(3-) + oxaloacetate  (intracellular)
   Genes: Lcho_3945 or Lcho_0763
   KEGG R00726

7. (S)-malate:NAD+ oxidoreductase (MNXR3464_i), EC 1.1.1.299, 1.1.1.37, 1.1.1.38
   H(+) + NADH(2-) + oxaloacetate <-> NAD(+) + (S)-malate  (intracellular)
   Genes: Lcho_2708 or MetaCyc_GHYL_2095_MONOMER
   KEGG R00342

8. (S)-malate hydro-lyase (fumarate-forming) (MNXR2338_i), EC 4.2.1.2
   H2O + fumarate(2-) <-> (S)-malate  (intracellular)
   Genes: Lcho_3065 or MetaCyc_GHYL_3110_MONOMER
   KEGG R01082

9. (S)-Malate:NADP+ oxidoreductase(oxaloacetate-decarboxylating) (MNXR3471_i), EC 1.1.1.38, 1.1.1.39, 1.1.1.40, 4.1.1.3
   CO(2) + pyruvate + NADPH <-> NADP(+) + (S)-malate  (intracellular)
   Genes: Lcho_0359 or Lcho_3916 or MetaCyc_GHYL_2752_MONOMER or MetaCyc_GHYL_364_MONOMER or MetaCyc_GHYL_3969_MONOMER
   KEGG R00216

10. acetyl-CoA:glyoxylate C-acetyltransferase (thioester-hydrolysing, carboxymethyl-forming) (MNXR3388_i), EC 2.3.3.9, 4.1.3.2
   H2O + acetyl-CoA(4-) + glyoxylate <-> H(+) + CoA + (S)-malate  (intracellular)
   Genes: Lcho_4166 or MetaCyc_GHYL_4221_MONOMER
   KEGG R00472

11. (S)-malate:NAD+ oxidoreductase (decarboxylating) (MNXR3470_i), EC 1.1.1.38, 1.1.1.39, 1.1.1.40, 4.1.1.3
   NAD(+) + (S)-malate <-> NADH(2-) + CO(2) + pyruvate  (intracellular)
   Genes: Lcho_0359 or Lcho_3916 or MetaCyc_GHYL_2752_MONOMER
   KEGG R00214

12. pyruvate:ferredoxin 2-oxidoreductase (CoA-acetylating) (MNXR56605_i), EC 1.2.7.-, 1.2.7.1
   H(+) + CO(2) + reduced ferredoxin + acetyl-CoA(4-) <-> CoA + oxidized ferredoxin + pyruvate  (intracellular)
   Genes: Lcho_2149 or Lcho_2150 or Lcho_2151 or Lcho_1646 or Lcho_1647 or Lcho_1648 or Lcho_2881 or MetaCyc_GHYL_2183_MONOMER
   KEGG R01196

13. ATP:pyruvate 2-O-phosphotransferase (MNXR4545_i), EC 2.7.1.40
   pyruvate + ATP <-> H(+) + ADP + phosphoenolpyruvate  (intracellular)
   Genes: Lcho_0360 or Lcho_2872 or Lcho_2833 or MetaCyc_GHYL_365_MONOMER
   KEGG R00200

14. phosphate:oxaloacetate carboxy-lyase (adding phosphate;phosphoenolpyruvate-forming) (MNXR4381_i), EC 4.1.1.31
   H(+) + oxaloacetate + phosphate <-> CO(2) + H2O + phosphoenolpyruvate  (intracellular)
   Genes: Lcho_0763 or Lcho_3945
   KEGG R00345

15. ATP:oxaloacetate carboxy-lyase (transphosphorylating;phosphoenolpyruvate-forming) (MNXR4383_i), EC 4.1.1.49
   CO(2) + ADP + phosphoenolpyruvate <-> ATP + oxaloacetate  (intracellular)
   Genes: Lcho_0763 or Lcho_3945
   KEGG R00341

16. (S)-Lactate:oxaloacetate oxidoreductase (MNXR6946_i), EC 1.1.99.7
   pyruvate + (S)-malate <-> (S)-lactate + oxaloacetate  (intracellular)
   Genes: Lcho_3859
   KEGG R01447

17. (S)-Lactate:ferricytochrome-c 2-oxidoreductase (MNXR3190_i), EC 1.1.2.3
   2 H(+) + pyruvate + 2 ferrocytochrome c <-> (S)-lactate + 2 ferricytochrome c  (intracellular)
   Genes: Lcho_3859
   KEGG R00196

18. (R)-Lactate:ferricytochrome-c 2-oxidoreductase (MNXR1397_i), EC 1.1.2.4
   2 H(+) + pyruvate + 2 ferrocytochrome c <-> 2 ferricytochrome c + (R)-lactate  (intracellular)
   Genes: Lcho_0202
   KEGG R00197

19. (R)-S-Lactoylglutathione hydrolase (MNXR2772_i), EC 3.1.2.6
   H(+) + (R)-lactate + glutathione <-> (R)-S-lactoylglutathionate(1-) + H2O  (intracellular)
   Genes: Lcho_1972 or MetaCyc_GHYL_2006_MONOMER
   KEGG R01736

20. (R)-S-Lactoylglutathione methylglyoxal-lyase (isomerizing) (MNXR3231_i), EC 4.4.1.5
   methylglyoxal + glutathione <-> (R)-S-lactoylglutathionate(1-)  (intracellular)
   Genes: Lcho_2692 or Lcho_2915 or MetaCyc_GHYL_2962_MONOMER
   KEGG R02530

21. (R)-Lactate:NAD+ oxidoreductase (MNXR3212_i), EC 1.1.1.28
   H(+) + NADH(2-) + pyruvate <-> (R)-lactate + NAD(+)  (intracellular)
   KEGG R00704

22. (R)-Lactaldehyde:NAD+ 2-oxidoreductase (MNXR3205_i), EC 1.2.1.21, 1.2.1.23
   H2O + NAD(+) + (R)-lactaldehyde <-> 2 H(+) + NADH(2-) + (R)-lactate  (intracellular)
   KEGG R01735

23. Acetaldehyde:NAD+ oxidoreductase (MNXR657_i), EC 1.17.1.4, 1.2.1.18, 1.2.1.19, 1.2.1.21, 1.2.1.22, 1.2.1.24, 1.2.1.28, 1.2.1.3, 1.2.1.31, 1.2.1.32, 1.2.1.36, 1.2.1.39, 1.2.1.41, 1.2.1.46, 1.2.1.47, 1.2.1.48, 1.2.1.5, 1.2.1.69, 1.2.1.8, 1.5.1.12
   H2O + acetaldehyde + NAD(+) <-> 2 H(+) + NADH(2-) + acetate  (intracellular)
   Genes: Lcho_0565 or Lcho_0928 or Lcho_1119 or Lcho_2104 or Lcho_4351 or MetaCyc_GHYL_570_MONOMER or MetaCyc_GHYL_813_MONOMER or MetaCyc_GHYL_865_MONOMER or MetaCyc_GHYL_937_MONOMER or MetaCyc_GHYL_1136_MONOMER or MetaCyc_GHYL_1762_MONOMER or MetaCyc_GHYL_2138_MONOMER or MetaCyc_GHYL_2497_MONOMER or MetaCyc_GHYL_3388_MONOMER or MetaCyc_GHYL_3616_MONOMER or MetaCyc_GHYL_3704_MONOMER or MetaCyc_GHYL_4406_MONOMER
   KEGG R00710

24. ATP:acetate phosphotransferase (MNXR390_i), EC 2.7.2.1, 2.7.2.15
   acetyl phosphate(2-) + ADP <-> acetate + ATP  (intracellular)
   Genes: Lcho_0560 or Lcho_2798 or MetaCyc_GHYL_565_MONOMER or MetaCyc_GHYL_2843_MONOMER
   KEGG R00315

25. ATP:acetate adenylyltransferase (MNXR56306_i), EC 6.2.1.1
   H(+) + acetate + ATP <-> diphosphate(3-) + acetyl AMP  (intracellular)
   Genes: Lcho_3063
   KEGG R00316

26. acetyl adenylate:CoA acetyltransferase (MNXR56276_i), EC 6.2.1.1
   H(+) + AMP + acetyl-CoA(4-) <-> CoA + acetyl AMP  (intracellular)
   Genes: Lcho_3063
   KEGG R00236

27. diphosphate:acetate phosphotransferase (MNXR8294_i), EC 2.7.2.12
   acetyl phosphate(2-) + phosphate <-> diphosphate(3-) + acetate  (intracellular)
   Genes: Lcho_0560 or Lcho_2798
   KEGG R00320

28. Acetaldehyde:NADP+ oxidoreductase (MNXR658_i), EC 1.2.1.3, 1.2.1.4, 1.2.1.5
   H2O + NADP(+) + acetaldehyde <-> 2 H(+) + acetate + NADPH  (intracellular)
   Genes: Lcho_0565 or Lcho_0928 or Lcho_1119 or Lcho_2104 or Lcho_4351 or MetaCyc_GHYL_3388_MONOMER
   KEGG R00711

29. Acetyl phosphate phosphohydrolase (MNXR461_i), EC 3.6.1.7
   H2O + acetyl phosphate(2-) <-> H(+) + acetate + phosphate  (intracellular)
   Genes: Lcho_3279
   KEGG R00317

30. Acetate:CoA ligase (ADP-forming) (MNXR9724_i), EC 6.2.1.13
   CoA + acetate + ATP <-> acetyl-CoA(4-) + ADP + phosphate  (intracellular)
   Genes: Lcho_3063 or MetaCyc_GHYL_4301_MONOMER
   KEGG R00229

31. acetyl-CoA:3-methyl-2-oxobutanoate C-acetyltransferase (thioester-hydrolysing, carboxymethyl-forming) (MNXR3135_i), EC 2.3.3.13, 4.1.3.12
   H2O + acetyl-CoA(4-) + 3-methyl-2-oxobutanoate <-> H(+) + CoA + (2S)-2-isopropylmalate(2-)  (intracellular)
   Genes: Lcho_2888 or Lcho_2889 or MetaCyc_GHYL_2935_MONOMER or MetaCyc_GHYL_2936_MONOMER
   KEGG R01213

32. acetyl-CoA:2-oxoglutarate C-acetyltransferase (thioester-hydrolysing, carboxymethyl forming) (MNXR2925_i), EC 2.3.3.14, 4.1.3.21
   H2O + 2-oxoglutarate + acetyl-CoA(4-) <-> H(+) + (2R)-homocitrate + CoA  (intracellular)
   Genes: Lcho_1366 or MetaCyc_GHYL_1384_MONOMER
   KEGG R00271

33. acetaldehyde:NAD+ oxidoreductase (CoA-acetylating) (MNXR353_i), EC 1.2.1.10
   H(+) + NADH(2-) + acetyl-CoA(4-) <-> CoA + acetaldehyde + NAD(+)  (intracellular)
   Genes: Lcho_3341 or MetaCyc_GHYL_570_MONOMER or MetaCyc_GHYL_813_MONOMER or MetaCyc_GHYL_865_MONOMER or MetaCyc_GHYL_937_MONOMER or MetaCyc_GHYL_1136_MONOMER or MetaCyc_GHYL_1762_MONOMER or MetaCyc_GHYL_2138_MONOMER or MetaCyc_GHYL_2497_MONOMER or MetaCyc_GHYL_3388_MONOMER or MetaCyc_GHYL_3616_MONOMER or MetaCyc_GHYL_3704_MONOMER or MetaCyc_GHYL_4406_MONOMER
   KEGG R00228

34. enzyme N6-(dihydrolipoyl)lysine:NAD+ oxidoreductase (MNXR60456_i), EC 1.8.1.4
   H(+) + NADH(2-) + Enzyme N6-(lipoyl)lysine <-> dihydrolipoylprotein + NAD(+)  (intracellular)
   Genes: Lcho_1648 or Lcho_2881 or Lcho_2883 or Lcho_2884 or Lcho_1646 or Lcho_1647 or Lcho_2149 or Lcho_2150 or Lcho_2151
   KEGG R07618

35. (R)-Lactaldehyde:NAD+ oxidoreductase (MNXR646_i), EC 1.1.1.21, 1.1.1.78, 1.1.1.79
   H(+) + NADH(2-) + methylglyoxal <-> NAD(+) + (R)-lactaldehyde  (intracellular)
   Genes: Lcho_4179
   KEGG R02527

36. (S)-Lactate:NAD+ oxidoreductase (MNXR3215_i), EC 1.1.1.27
   H(+) + NADH(2-) + pyruvate <-> (S)-lactate + NAD(+)  (intracellular)
   Genes: Lcho_3859
   KEGG R00703

37. (S)-lactaldehyde:NAD+ oxidoreductase (MNXR3204_i), EC 1.2.1.-, 1.2.1.21, 1.2.1.22
   H2O + (S)-lactaldehyde + NAD(+) <-> 2 H(+) + NADH(2-) + (S)-lactate  (intracellular)
   KEGG R01446

38. Acetyl-CoA:carbon-dioxide ligase (ADP-forming) (MNXR358_i), EC 6.4.1.2
   H(+) + malonyl-CoA(5-) + ADP + phosphate <-> acetyl-CoA(4-) + ATP + bicarbonate  (intracellular)
   Genes: Lcho_1672 or Lcho_1684 or Lcho_3985 or Lcho_3986
   KEGG R00742

39. Pyruvate:carbon-dioxide ligase (ADP-forming) (MNXR4112_i), EC 6.4.1.1
   pyruvate + ATP + bicarbonate <-> H(+) + oxaloacetate + ADP + phosphate  (intracellular)
   KEGG R00344

40. (S)-malate:NADP+ oxidoreductase (MNXR3468_i), EC 1.1.1.299, 1.1.1.82
   H(+) + oxaloacetate + NADPH <-> NADP(+) + (S)-malate  (intracellular)
   Genes: Lcho_2708 or MetaCyc_GHYL_2752_MONOMER
   KEGG R00343

41. oxaloacetate carboxy-lyase (pyruvate-forming) (MNXR3932_i), EC 1.1.1.38, 1.1.1.40, 4.1.1.-, 4.1.1.3
   H(+) + oxaloacetate <-> CO(2) + pyruvate  (intracellular)
   Genes: MetaCyc_GHYL_3681_MONOMER
   KEGG R00217, R00219

42. ATP:pyruvate,water phosphotransferase (MNXR4414_i), EC 2.7.9.2
   H2O + pyruvate + ATP <-> 2 H(+) + AMP + phosphoenolpyruvate + phosphate  (intracellular)
   Genes: Lcho_2833 or Lcho_0360 or MetaCyc_GHYL_2879_MONOMER
   KEGG R00199

43. NTP:pyruvate O2-phosphotransferase (MNXR15015_i), EC 2.7.1.40
   pyruvate + ribonucleoside triphosphate <-> ribonucleoside diphosphate + phosphoenolpyruvate  (intracellular)
   Genes: Lcho_0360 or Lcho_2833
   KEGG R02320

44. Acetyl-CoA:formate C-acetyltransferase (MNXR4175_i), EC 1.97.1.4, 2.3.1.54
   CoA + pyruvate <-> acetyl-CoA(4-) + formate  (intracellular)
   Genes: Lcho_1646 or Lcho_1647 or Lcho_1648 or Lcho_2149 or Lcho_2150 or Lcho_2151 or Lcho_2881
   KEGG R00212

45. acetyl-CoA:phosphate acetyltransferase (MNXR4502_i), EC 2.3.1.8
   CoA + acetyl phosphate(2-) <-> acetyl-CoA(4-) + phosphate  (intracellular)
   Genes: MetaCyc_GHYL_2842_MONOMER
   KEGG R00230

46. Succinate:ubiquinone oxidoreductase (MNXR35686_i), EC 1.3.5.1
   succinate(2-) + Ubiquinone <-> Ubiquinol + fumarate(2-)  (intracellular)
   Genes: Lcho_2703 or Lcho_2704 or Lcho_2705 or Lcho_2706
   KEGG R02164

Genes: Lcho_0565, Lcho_0928, Lcho_1119, Lcho_2104, Lcho_4351, MetaCyc_GHYL_570_MONOMER, MetaCyc_GHYL_813_MONOMER, MetaCyc_GHYL_865_MONOMER, MetaCyc_GHYL_937_MONOMER, MetaCyc_GHYL_1136_MONOMER, MetaCyc_GHYL_1762_MONOMER, MetaCyc_GHYL_2138_MONOMER, MetaCyc_GHYL_2497_MONOMER, MetaCyc_GHYL_3388_MONOMER, MetaCyc_GHYL_3616_MONOMER, MetaCyc_GHYL_3704_MONOMER, MetaCyc_GHYL_4406_MONOMER, Lcho_1646, Lcho_2892, Lcho_2893, Lcho_1647, Lcho_1648, Lcho_2881, Lcho_2149, Lcho_2150, Lcho_2151, MetaCyc_GHYL_1665_MONOMER, Lcho_0360, Lcho_2872, Lcho_2833, MetaCyc_GHYL_365_MONOMER, Lcho_2883, Lcho_2884, Lcho_3945, Lcho_0763, MetaCyc_GHYL_3998_MONOMER, MetaCyc_GHYL_2183_MONOMER, Lcho_3065, MetaCyc_GHYL_3110_MONOMER, Lcho_2708, MetaCyc_GHYL_2095_MONOMER, Lcho_0040, Lcho_1198, Lcho_2086, Lcho_2370, Lcho_3854, Lcho_4205, Lcho_2888, Lcho_2889, MetaCyc_GHYL_2935_MONOMER, MetaCyc_GHYL_2936_MONOMER, Lcho_1366, MetaCyc_GHYL_1384_MONOMER, Lcho_3341, Lcho_0560, Lcho_2798, MetaCyc_GHYL_565_MONOMER, MetaCyc_GHYL_2843_MONOMER, MetaCyc_GHYL_2879_MONOMER, Lcho_2692, Lcho_2915, MetaCyc_GHYL_2962_MONOMER, Lcho_0202, Lcho_1972, MetaCyc_GHYL_2006_MONOMER, Lcho_0359, Lcho_3916, MetaCyc_GHYL_2752_MONOMER, MetaCyc_GHYL_364_MONOMER, MetaCyc_GHYL_3969_MONOMER, Lcho_4166, MetaCyc_GHYL_4221_MONOMER, Lcho_3859, Lcho_3063, Lcho_1672, Lcho_1684, Lcho_3985, Lcho_3986, Lcho_4179, Lcho_3279, MetaCyc_GHYL_4301_MONOMER, Lcho_2703, Lcho_2704, Lcho_2705, Lcho_2706, MetaCyc_GHYL_2842_MONOMER, MetaCyc_GHYL_3681_MONOMER